Pathway: Biosynthesis of amino acids - Clostridium sp. MF28
KEGG pathway clom01230
Organism: Clostridium sp. MF28 (Prokaryotes > Bacteria > Clostridia > Clostridium)
The steps and any description are KEGG's general ones. This genome's genes are matched to them by orthology.
Only part of this genome's gene assignments is listed here.
Class: Pathway map

[Tryptophan biosynthesis, chorismate => tryptophan (module M00023, complete in this genome)]
1. Chorismate => Anthranilate. Chorismate + Ammonia <=> Anthranilate + Pyruvate + H2O (R00985, EC 4.1.3.27). Catalysed by anthranilate synthase component II: AXY43_23375. Alternatively: Chorismate + L-Glutamine <=> Anthranilate + Pyruvate + L-Glutamate (R00986, EC 4.1.3.27). Catalysed by anthranilate synthase component II: AXY43_23375.
2. Anthranilate => N-(5-Phospho-D-ribosyl)anthranilate. N-(5-Phospho-D-ribosyl)anthranilate + Diphosphate <=> Anthranilate + 5-Phospho-alpha-D-ribose 1-diphosphate (R01073, EC 2.4.2.18). Catalysed by anthranilate phosphoribosyltransferase: trpD (AXY43_23380).
3. N-(5-Phospho-D-ribosyl)anthranilate => 1-(2-Carboxyphenylamino)-1-deoxy-D-ribulose 5-phosphate. Reaction R03509.
4. 1-(2-Carboxyphenylamino)-1-deoxy-D-ribulose 5-phosphate => Indoleglycerol phosphate. Reaction R03508.
5. Indoleglycerol phosphate => L-Tryptophan. Reaction R02722.

[Pentose phosphate pathway, non-oxidative phase, fructose-6P => ribose-5P (module M00007, complete in this genome)]
1. D-Fructose 6-phosphate + D-Glyceraldehyde 3-phosphate <=> D-Erythrose 4-phosphate + D-Xylulose 5-phosphate (R01067, EC 2.2.1.1). Catalysed by transketolase: AXY43_11260.
2. D-Erythrose 4-phosphate + D-Fructose 6-phosphate <=> Sedoheptulose 7-phosphate + D-Glyceraldehyde 3-phosphate. Reaction R08575.
3. Sedoheptulose 7-phosphate + D-Glyceraldehyde 3-phosphate <=> D-Ribose 5-phosphate + D-Xylulose 5-phosphate (R01641, EC 2.2.1.1). Catalysed by transketolase: AXY43_11260.
4. D-Xylulose 5-phosphate <=> D-Ribulose 5-phosphate. Reaction R01529.
5. D-Ribulose 5-phosphate <=> D-Ribose 5-phosphate. D-Ribose 5-phosphate <=> D-Ribulose 5-phosphate (R01056, EC 5.3.1.6). Catalysed by ribose 5-phosphate isomerase B: AXY43_15430.

[Formaldehyde assimilation, ribulose monophosphate pathway (module M00345, complete in this genome)]
1. D-Ribulose 5-phosphate + Formaldehyde <=> D-arabino-Hex-3-ulose 6-phosphate (R05338, EC 4.1.2.43). Catalysed by 3-hexulose-6-phosphate synthase: AXY43_11275.
2. D-arabino-Hex-3-ulose 6-phosphate <=> D-Fructose 6-phosphate. Reaction R05339.
3. D-Fructose 6-phosphate <=> D-Fructose 1,6-bisphosphate. Reaction R00756.
4. D-Fructose 1,6-bisphosphate <=> D-Glyceraldehyde 3-phosphate. D-Fructose 1,6-bisphosphate <=> Glycerone phosphate + D-Glyceraldehyde 3-phosphate (R01068, EC 4.1.2.13). Catalysed by fructose-bisphosphate aldolase, class II: AXY43_24150.

[Further reactions]
* Pyruvate => (S)-2-Acetolactate. (S)-2-Acetolactate + CO2 <=> 2 Pyruvate (R00226, EC 2.2.1.6). Catalysed by acetolactate synthase I/II/III large subunit: AXY43_02290, AXY43_15380.
* (R)-2,3-Dihydroxy-3-methylbutanoate => 3-Methyl-2-oxobutanoic acid. (R)-2,3-Dihydroxy-3-methylbutanoate <=> 3-Methyl-2-oxobutanoic acid + H2O (R04441, EC 4.2.1.9). Catalysed by dihydroxy-acid dehydratase: AXY43_08785.
* 2-Oxobutanoate => (S)-2-Aceto-2-hydroxybutanoate. Pyruvate + 2-Oxobutanoate <=> (S)-2-Aceto-2-hydroxybutanoate + CO2 (R08648, EC 2.2.1.6). Catalysed by acetolactate synthase I/II/III large subunit: AXY43_02290, AXY43_15380.
* (R)-2,3-Dihydroxy-3-methylpentanoate => (S)-3-Methyl-2-oxopentanoic acid. (R)-2,3-Dihydroxy-3-methylpentanoate <=> (S)-3-Methyl-2-oxopentanoic acid + H2O (R05070, EC 4.2.1.9). Catalysed by dihydroxy-acid dehydratase: AXY43_08785.
* LL-2,6-Diaminoheptanedioate <=> meso-2,6-Diaminoheptanedioate (R02735, EC 5.1.1.7). Catalysed by diaminopimelate epimerase: AXY43_22790.
* O-Succinyl-L-homoserine => L-Cystathionine. O-Succinyl-L-homoserine + L-Cysteine <=> L-Cystathionine + Succinate (R03260, EC 2.5.1.48). Catalysed by cystathionine gamma-synthase: AXY43_15490.
* L-Homoserine => O-Phospho-L-homoserine. ATP + L-Homoserine <=> ADP + O-Phospho-L-homoserine (R01771, EC 2.7.1.39). Catalysed by homoserine kinase: AXY43_21375.
* L-Cystathionine => L-Homocysteine. L-Cystathionine + H2O <=> L-Homocysteine + Ammonia + Pyruvate (R01286, EC 4.4.1.13). Catalysed by cysteine-S-conjugate beta-lyase: AXY43_01475.
* N-Acetyl-L-glutamate 5-phosphate => N-Acetyl-L-glutamate 5-semialdehyde. N-Acetyl-L-glutamate 5-semialdehyde + Orthophosphate + NADP+ <=> N-Acetyl-L-glutamate 5-phosphate + NADPH + H+ (R03443, EC 1.2.1.38). Catalysed by N-acetyl-gamma-glutamyl-phosphate reductase: argC (AXY43_10710).
* Glycerone phosphate <=> D-Glyceraldehyde 3-phosphate. D-Glyceraldehyde 3-phosphate <=> Glycerone phosphate (R01015, EC 5.3.1.1). Catalysed by triosephosphate isomerase (TIM): AXY43_17790.
* 3-Phospho-D-glycerate <=> 2-Phospho-D-glycerate. 2-Phospho-D-glycerate <=> 3-Phospho-D-glycerate (R01518, EC 5.4.2.11). Catalysed by 2,3-bisphosphoglycerate-dependent phosphoglycerate mutase: gpmA (AXY43_23435).
* 2-Phospho-D-glycerate <=> Phosphoenolpyruvate. 2-Phospho-D-glycerate <=> Phosphoenolpyruvate + H2O (R00658, EC 4.2.1.11). Catalysed by enolase 1/2/3: eno (AXY43_01575), eno (AXY43_17805).
* L-Glutamyl 5-phosphate => L-Glutamate 5-semialdehyde. L-Glutamate 5-semialdehyde + Orthophosphate + NADP+ <=> L-Glutamyl 5-phosphate + NADPH + H+ (R03313, EC 1.2.1.41). Catalysed by glutamate-5-semialdehyde dehydrogenase: proA (AXY43_14310).
* (R)-2-Methylmalate => 2-Methylmaleate. (R)-2-Methylmalate <=> 2-Methylmaleate + H2O (R03896, EC 4.2.1.35). Catalysed by 3-isopropylmalate/(R)-2-methylmalate dehydratase small subunit: leuD (AXY43_15370).
* 2-Methylmaleate => D-erythro-3-Methylmalate. 2-Methylmaleate + H2O <=> D-erythro-3-Methylmalate (R03898, EC 4.2.1.35). Catalysed by 3-isopropylmalate/(R)-2-methylmalate dehydratase small subunit: leuD.
* O-Acetyl-L-serine + Hydrogen sulfide => L-Cysteine. O-Acetyl-L-serine + Hydrogen sulfide <=> L-Cysteine + Acetate (R00897, EC 2.5.1.47). Catalysed by cysteine synthase: AXY43_17870.
* 1-(5-Phospho-D-ribosyl)-ATP => Phosphoribosyl-AMP. 1-(5-Phospho-D-ribosyl)-ATP + H2O <=> Phosphoribosyl-AMP + Diphosphate (R04035, EC 3.6.1.31). Catalysed by phosphoribosyl-ATP pyrophosphohydrolase: AXY43_21520.
* N-(5'-Phospho-D-1'-ribulosylformimino)-5-amino-1-(5''-phospho-D-ribosyl)-4-imidazolecarboxamide => D-erythro-1-(Imidazol-4-yl)glycerol 3-phosphate. N-(5'-Phospho-D-1'-ribulosylformimino)-5-amino-1-(5''-phospho-D-ribosyl)-4-imidazolecarboxamide + L-Glutamine <=> D-erythro-1-(Imidazol-4-yl)glycerol 3-phosphate + 1-(5'-Phosphoribosyl)-5-amino-4-imidazolecarboxamide + L-Glutamate (R04558, EC 4.3.2.10). Catalysed by imidazole glycerol-phosphate synthase subunit HisH: hisH (AXY43_21500).
* Pyruvate => Oxaloacetate. ATP + Pyruvate + HCO3- <=> ADP + Orthophosphate + Oxaloacetate (R00344, EC 6.4.1.1). Catalysed by pyruvate carboxylase: AXY43_13050.
* alpha-Isopropylmalate => (2R,3S)-3-Isopropylmalate. (2R,3S)-3-Isopropylmalate <=> alpha-Isopropylmalate (R10170, EC 4.2.1.33). Catalysed by 3-isopropylmalate/(R)-2-methylmalate dehydratase small subunit: leuD.
* L-Aspartate => L-Asparagine. ATP + L-Aspartate + L-Glutamine + H2O <=> AMP + Diphosphate + L-Asparagine + L-Glutamate (R00578, EC 6.3.5.4). Catalysed by asparagine synthase (glutamine-hydrolysing): AXY43_19865.
* L-Glutamine => L-Glutamate. 2 L-Glutamate + NADP+ <=> L-Glutamine + 2-Oxoglutarate + NADPH + H+ (R00114, EC 1.4.1.13). Catalysed by glutamate synthase (NADPH) small chain: AXY43_09280, AXY43_25660.
* O-Phospho-L-serine => L-Cysteine. O-Phospho-L-serine + Hydrogen sulfide <=> L-Cysteine + Orthophosphate (R07274, EC 2.5.1.47). Catalysed by cysteine synthase: AXY43_17870.

[Modules complete in this genome]
* Valine/isoleucine biosynthesis, pyruvate => valine / 2-oxobutanoate => isoleucine (M00019)
* Cysteine biosynthesis, serine => cysteine (M00021)
* Tryptophan biosynthesis, chorismate => tryptophan (M00023)
* Histidine biosynthesis, PRPP => histidine (M00026)
* Ornithine biosynthesis, glutamate => ornithine (M00028)
* Formaldehyde assimilation, ribulose monophosphate pathway (M00345)
* Pentose phosphate pathway, non-oxidative phase, fructose-6P => ribose-5P (M00007)
* Proline biosynthesis, glutamate => proline (M00015)
* Isoleucine biosynthesis, threonine => 2-oxobutanoate => isoleucine (M00570)
* Pentose phosphate pathway, archaea, fructose-6P => ribose-5P (M00580)
* Leucine biosynthesis, 2-oxoisovalerate => 2-oxoisocaproate (M00432)
